One subsystem of E. coli iJR904 (bioasp/meneco-pp), a genome-scale metabolic model of an organism or community that the file does not name: 37 reactions.
The model file names no subsystems; reactions are grouped by the subsystem or pathway that their identifiers have in BiGG, VMH, KEGG or MetaCyc, so a group may be only a fragment of its pathway.

- 4-Aminobutanoate + 2-Oxoglutarate → glu-L + Succinic semialdehyde in the cytosol. 4-aminobutyrate transaminase (EC 2.6.1.19), no gene assigned.
- Acetyl-CoA + glu-L → H+ + N-Acetyl-L-glutamate + CoA in the cytosol. N-acetylglutamate synthase (EC 2.3.1.1), no gene assigned.
- N-Acetyl-L-glutamate + ATP C10H12N5O13P3 → ADP C10H12N5O10P2 + N-Acetyl-L-glutamyl 5-phosphate in the cytosol. Acetylglutamate kinase (EC 2.7.2.8), no gene assigned.
- N-Acetyl-L-glutamate 5-semialdehyde + NADP+ + Phosphate ⇌ H+ + NADPH + N-Acetyl-L-glutamyl 5-phosphate in the cytosol. N-acetyl-g-glutamyl-phosphate reductase (EC 1.2.1.38), no gene assigned.
- N2-Acetyl-L-ornithine + 2-Oxoglutarate ⇌ glu-L + N-Acetyl-L-glutamate 5-semialdehyde in the cytosol. Acetylornithine transaminase (EC 2.6.1.11), no gene assigned.
- N-Acetyl-L-glutamate 5-semialdehyde + H2O → L-Glutamate 5-semialdehyde + Acetate in the cytosol. N-acetylornithine deacetylase, no gene assigned.
- L-Glutamate 5-semialdehyde → H+ + H2O + 1-Pyrroline-5-carboxylate in the cytosol. L-glutamate 5-semialdehyde dehydratase (spontaneous), no gene assigned.
- 1-Pyrroline-5-carboxylate + 2 H2O + NAD+ → H+ + glu-L + NADH in the cytosol. 1-pyrroline-5-carboxylate dehydrogenase (EC 1.2.1.88, 1.5.1.12), no gene assigned.
- ATP C10H12N5O13P3 + glu-L → ADP C10H12N5O10P2 + L-Glutamate 5-phosphate in the cytosol. Glutamate 5-kinase (EC 2.7.2.11), no gene assigned.
- L-Glutamate 5-phosphate + H+ + NADPH → L-Glutamate 5-semialdehyde + NADP+ + Phosphate in the cytosol. Glutamate-5-semialdehyde dehydrogenase (EC 1.2.1.41), no gene assigned.
- 1-Pyrroline-5-carboxylate + 2 H+ + NADPH → pro-L + NADP+ in the cytosol. Pyrroline-5-carboxylate reductase (EC 1.5.1.2), no gene assigned.
- H+ + NADH + Succinic semialdehyde ⇌ NAD+ + Gamma-hydroxybutyrate in the cytosol. Gamma-hydroxybutyrate dehydrogenase (NADH) (EC 1.1.1.61), no gene assigned.
- H2O + NADP+ + Succinic semialdehyde → Succinate + 2 H+ + NADPH in the cytosol. Succinate-semialdehyde dehydrogenase (NADP) (EC 1.2.1.16, 1.2.1.79), no gene assigned.
- N2-Acetyl-L-ornithine + H2O → Acetate + Ornithine in the cytosol. Acetylornithine deacetylase (EC 3.5.1.14, 3.5.1.16), no gene assigned.
- Carbamoyl phosphate + Ornithine ⇌ H+ + citr-L + Phosphate in the cytosol. Ornithine carbamoyltransferase (EC 2.1.3.3), no gene assigned.
- asp-L + ATP C10H12N5O13P3 + citr-L → H+ + Diphosphate + N(omega)-(L-Arginino)succinate + AMP C10H12N5O7P in the cytosol. Argininosuccinate synthase (EC 6.3.4.5), no gene assigned.
- N(omega)-(L-Arginino)succinate ⇌ arg-L + Fumarate in the cytosol. Argininosuccinate lyase (EC 4.3.2.1), no gene assigned.
- arg-L + H+ → CO2 + Agmatine in the cytosol. Arginine decarboxylase (EC 4.1.1.19), no gene assigned.
- Agmatine + H2O → Urea CH4N2O + Putrescine in the cytosol. Agmatinase (EC 3.5.3.11), no gene assigned.
- 2-Oxoglutarate + Putrescine → glu-L + 4-Aminobutanal in the cytosol. Putrescine Transaminase (EC 2.6.1.29, 2.6.1.82), no gene assigned.
- S-Adenosylmethioninamine + Putrescine → H+ + 5-Methylthioadenosine + Spermidine in the cytosol. Spermidine synthase (EC 2.5.1.16), no gene assigned.
- 5-Methylthioadenosine + H2O → Adenine + 5-Methylthio-D-ribose in the cytosol. Methylthioadenosine nucleosidase (EC 3.2.2.16, 3.2.2.9), no gene assigned.
- ATP C10H12N5O13P3 + Reduced glutathione + Spermidine → ADP C10H12N5O10P2 + H+ + Glutathionylspermidine + Phosphate in the cytosol. Glutathionylspermidine synthetase (EC 6.3.1.8, 6.3.1.9), no gene assigned.
- Glutathionylspermidine + H2O → Reduced glutathione + Spermidine in the cytosol. Glutathionylspermidine amidase (EC 3.5.1.-, 3.5.1.78), no gene assigned.
- Acetyl-CoA + Spermidine → H+ + N1-Acetylspermidine + CoA in the cytosol. Spermidine acetyltransferase (EC 2.3.1.57), no gene assigned.
- Acetyl-CoA + Spermidine → H+ + N8-Acetylspermidine + CoA in the cytosol. Spermidine acetyltransferase (N8) (EC 2.3.1.57, 2.6.1.29), no gene assigned.
- arg-L + Succinyl-CoA → N2-Succinyl-L-arginine + H+ + CoA in the cytosol. Arginine succinyltransferase (EC 2.3.1.109), no gene assigned.
- 2 H+ + 2 H2O + N2-Succinyl-L-arginine → N2-Succinyl-L-ornithine + CO2 + 2 Ammonium in the cytosol. Succinylarginine dihydrolase (EC 3.5.3.23), no gene assigned.
- 2-Oxoglutarate + N2-Succinyl-L-ornithine → glu-L + N2-Succinyl-L-glutamate 5-semialdehyde in the cytosol. Succinylornithine transaminase (EC 2.6.1.81), no gene assigned.
- H2O + NAD+ + N2-Succinyl-L-glutamate 5-semialdehyde → 2 H+ + N2-Succinyl-L-glutamate + NADH in the cytosol. Succinylglutamic semialdehyde dehydrogenase (EC 1.2.1.71), no gene assigned.
- H2O + N2-Succinyl-L-glutamate → Succinate + glu-L in the cytosol. Succinylglutamate desuccinylase (EC 3.5.1.96), no gene assigned.
- H+ + Ornithine → Putrescine + CO2 in the cytosol. Ornithine Decarboxylase (EC 4.1.1.17), no gene assigned.
- S-Adenosyl-L-methionine + H+ → CO2 + S-Adenosylmethioninamine in the cytosol. Adenosylmethionine decarboxylase (EC 4.1.1.50), no gene assigned.
- 1,5-Diaminopentane + S-Adenosylmethioninamine → H+ + 5-Methylthioadenosine + N-3-aminopropyl-1,5-diaminopentane in the cytosol. Aminopropylcadaverine synthase (EC 2.5.1, 2.5.1.16), no gene assigned.
- H2O + L-Prolinylglycine → pro-L + Glycine in the cytosol. Aminopeptidase (pro-gly), no gene assigned.
- arg-L + H+ → Agmatine + CO2 in the periplasm. Arginine decarboxylase (EC 4.1.1.19), no gene assigned.
- 2 ATP C10H12N5O13P3 + gln-L + H2O + Bicarbonate → 2 ADP C10H12N5O10P2 + 2 H+ + glu-L + Carbamoyl phosphate + Phosphate in the cytosol. Carbamoyl-phosphate synthase (glutamine-hydrolysing) (EC 6.3.5.5), no gene assigned.

Subsystem: Arginine and proline metabolism